Pathway: Valine, leucine and isoleucine biosynthesis - Klebsiella oxytoca CAV1374
KEGG pathway koc00290
Organism: Klebsiella oxytoca CAV1374 (Prokaryotes > Bacteria > Enterobacteria > Klebsiella)
Projected from a reference pathway through KEGG orthologs, so not all of it need apply to this organism.
Class: Metabolism > Amino acid metabolism

[Valine/isoleucine biosynthesis, pyruvate => valine / 2-oxobutanoate => isoleucine (module M00019, complete in this genome)]
1. Pyruvate => (S)-2-Acetolactate. (S)-2-Acetolactate + CO2 <=> 2 Pyruvate (R00226, EC 2.2.1.6). Catalysed by acetolactate synthase I/II/III large subunit: AB185_06330, AB185_11495, AB185_07465, AB185_31575, AB185_19445; acetolactate synthase I/III small subunit: AB185_07470, ilvH (AB185_31570); acetolactate synthase II small subunit: ilvM (AB185_06325).
2. (S)-2-Acetolactate <=> 3-Hydroxy-3-methyl-2-oxobutanoic acid (R05071, EC 1.1.1.86). Catalysed by ketol-acid reductoisomerase: AB185_06300.
3. 3-Hydroxy-3-methyl-2-oxobutanoic acid <=> (R)-2,3-Dihydroxy-3-methylbutanoate. (R)-2,3-Dihydroxy-3-methylbutanoate + NADP+ <=> 3-Hydroxy-3-methyl-2-oxobutanoic acid + NADPH + H+ (R04440, EC 1.1.1.86). Catalysed by ketol-acid reductoisomerase: AB185_06300.
* Alternative to steps 2-3: (S)-2-Acetolactate => (R)-2,3-Dihydroxy-3-methylbutanoate. (R)-2,3-Dihydroxy-3-methylbutanoate + NADP+ <=> (S)-2-Acetolactate + NADPH + H+ (R04439, EC 1.1.1.86). Catalysed by ketol-acid reductoisomerase: AB185_06300.
4. (R)-2,3-Dihydroxy-3-methylbutanoate => 3-Methyl-2-oxobutanoic acid. (R)-2,3-Dihydroxy-3-methylbutanoate <=> 3-Methyl-2-oxobutanoic acid + H2O (R04441, EC 4.2.1.9). Catalysed by dihydroxy-acid dehydratase: AB185_06315.
5. 3-Methyl-2-oxobutanoic acid => L-Valine. L-Valine + 2-Oxoglutarate <=> 3-Methyl-2-oxobutanoic acid + L-Glutamate (R01214, EC 2.6.1.42). Catalysed by branched-chain amino acid aminotransferase: AB185_06320.
6. New starting compound: 2-Oxobutanoate => (S)-2-Aceto-2-hydroxybutanoate. Pyruvate + 2-Oxobutanoate <=> (S)-2-Aceto-2-hydroxybutanoate + CO2 (R08648, EC 2.2.1.6). Catalysed by acetolactate synthase I/II/III large subunit: AB185_06330, AB185_11495, AB185_07465, AB185_31575, AB185_19445; acetolactate synthase I/III small subunit: AB185_07470, ilvH; acetolactate synthase II small subunit: ilvM.
7. (S)-2-Aceto-2-hydroxybutanoate <=> (R)-3-Hydroxy-3-methyl-2-oxopentanoate (R05069, EC 1.1.1.86). Catalysed by ketol-acid reductoisomerase: AB185_06300.
8. (R)-3-Hydroxy-3-methyl-2-oxopentanoate <=> (R)-2,3-Dihydroxy-3-methylpentanoate. (R)-2,3-Dihydroxy-3-methylpentanoate + NADP+ <=> (R)-3-Hydroxy-3-methyl-2-oxopentanoate + NADPH + H+ (R05068, EC 1.1.1.86). Catalysed by ketol-acid reductoisomerase: AB185_06300.
9. (R)-2,3-Dihydroxy-3-methylpentanoate => (S)-3-Methyl-2-oxopentanoic acid. (R)-2,3-Dihydroxy-3-methylpentanoate <=> (S)-3-Methyl-2-oxopentanoic acid + H2O (R05070, EC 4.2.1.9). Catalysed by dihydroxy-acid dehydratase: AB185_06315.
10. (S)-3-Methyl-2-oxopentanoic acid => L-Isoleucine. L-Isoleucine + 2-Oxoglutarate <=> (S)-3-Methyl-2-oxopentanoic acid + L-Glutamate (R02199, EC 2.6.1.42). Catalysed by branched-chain amino acid aminotransferase: AB185_06320.

[Leucine biosynthesis, 2-oxoisovalerate => 2-oxoisocaproate (module M00432, complete in this genome)]
1. 3-Methyl-2-oxobutanoic acid + Acetyl-CoA => alpha-Isopropylmalate. alpha-Isopropylmalate + CoA <=> Acetyl-CoA + 3-Methyl-2-oxobutanoic acid + H2O (R01213, EC 2.3.3.13). Catalysed by 2-isopropylmalate synthase: AB185_13475, AB185_31585.
2. alpha-Isopropylmalate <=> (2R,3S)-3-Isopropylmalate. alpha-Isopropylmalate <=> 2-Isopropylmaleate + H2O (R03968, EC 4.2.1.33). Catalysed by 3-isopropylmalate/(R)-2-methylmalate dehydratase large subunit: AB185_31595; 3-isopropylmalate/(R)-2-methylmalate dehydratase small subunit: leuD (AB185_31600). Then: (2R,3S)-3-Isopropylmalate <=> 2-Isopropylmaleate + H2O (R04001, EC 4.2.1.33). Catalysed by 3-isopropylmalate/(R)-2-methylmalate dehydratase large subunit: AB185_31595; 3-isopropylmalate/(R)-2-methylmalate dehydratase small subunit: leuD.
3. (2R,3S)-3-Isopropylmalate => 4-Methyl-2-oxopentanoate. (2R,3S)-3-Isopropylmalate + NAD+ <=> (2S)-2-Isopropyl-3-oxosuccinate + NADH + H+ (R04426, EC 1.1.1.85). Catalysed by 3-isopropylmalate dehydrogenase: AB185_31590. Then: 4-Methyl-2-oxopentanoate + CO2 <=> (2S)-2-Isopropyl-3-oxosuccinate (R01652). Non-enzymatic.

[Isoleucine biosynthesis, pyruvate => 2-oxobutanoate (module M00535, partly present)]
1. Pyruvate => (R)-2-Methylmalate. Reaction R07399. No gene is listed for this step.
2. (R)-2-Methylmalate => 2-Methylmaleate. (R)-2-Methylmalate <=> 2-Methylmaleate + H2O (R03896, EC 4.2.1.35). Catalysed by 3-isopropylmalate/(R)-2-methylmalate dehydratase large subunit: AB185_31595; 3-isopropylmalate/(R)-2-methylmalate dehydratase small subunit: leuD.
3. 2-Methylmaleate => D-erythro-3-Methylmalate. 2-Methylmaleate + H2O <=> D-erythro-3-Methylmalate (R03898, EC 4.2.1.35). Catalysed by 3-isopropylmalate/(R)-2-methylmalate dehydratase large subunit: AB185_31595; 3-isopropylmalate/(R)-2-methylmalate dehydratase small subunit: leuD.
4. D-erythro-3-Methylmalate => 2-Oxobutanoate. 2-Oxobutanoate + CO2 + NADH + H+ <=> D-erythro-3-Methylmalate + NAD+ (R00994, EC 1.1.1.85). Catalysed by 3-isopropylmalate dehydrogenase: AB185_31590.

[Further reactions]
* L-Threonine => 2-Oxobutanoate. L-Threonine <=> 2-Oxobutanoate + Ammonia (R00996, EC 4.3.1.19). Catalysed by threonine dehydratase: AB185_06310.
* 3-Methyl-2-oxobutanoic acid <=> L-Valine. L-Valine + Pyruvate <=> 3-Methyl-2-oxobutanoic acid + L-Alanine (R01215, EC 2.6.1.66). Catalysed by valine--pyruvate aminotransferase: avtA (AB185_08210); alanine-synthesizing transaminase: AB185_15710.
* L-Leucine <=> 4-Methyl-2-oxopentanoate. L-Leucine + 2-Oxoglutarate <=> 4-Methyl-2-oxopentanoate + L-Glutamate (R01090, EC 2.6.1.42). Catalysed by branched-chain amino acid aminotransferase: AB185_06320.

[Modules complete in this genome]
* Valine/isoleucine biosynthesis, pyruvate => valine / 2-oxobutanoate => isoleucine (M00019)
* Isoleucine biosynthesis, threonine => 2-oxobutanoate => isoleucine (M00570)
* Leucine biosynthesis, 2-oxoisovalerate => 2-oxoisocaproate (M00432)
